Path2Models BMID000000142835: Inositol phosphate metabolism
Organism: Helicobacter pylori (strain 52)
1 reaction and 1 gene.
The model assigns no subsystems; reactions are grouped by the KEGG pathway of their KEGG reaction, so a group may be only a fragment of its pathway. Arrows are two-way because the pipeline did not curate directions.

- glycerone phosphate <-> D-glyceraldehyde 3-phosphate in the intracellular. D-glyceraldehyde-3-phosphate aldose-ketose-isomerase (EC 5.3.1.1), encoded by HPKB_0202. KEGG R01015.